Biosynthesis of amino acids - Candidatus Nanopusillus acidilobi
KEGG pathway naa01230
Organism: Candidatus Nanopusillus acidilobi (Prokaryotes > Archaea > Nanobdellota > Nanopusillus)
Genes are placed on KEGG's reference pathway by orthology. The organism may not use every step.
Only part of this genome's gene assignments is listed here.
Class: Pathway map

This map presents a modular architecture of the biosynthesis pathways of twenty amino acids, which may be viewed as consisting of the core part and its extensions. The core part is the KEGG module for conversion of three-carbon compounds from glyceraldehyde-3P to pyruvate, together with the pathways around serine and glycine. This KEGG module is the most conserved one in the KEGG MODULE database and is found in almost all the completely sequenced genomes. The extensions are the pathways containing the reaction modules RM001, RM033, RM032, and RM002 for biosynthesis of branched-chain amino acids (left) and basic amino acids (bottom), and the pathways for biosynthesis of histidine and aromatic amino acids (top right). It is interesting to note that the so-called essential amino acids that cannot be synthesized in human and other organisms generally appear in these extensions. Furthermore, the bottom extension of basic amino acids appears to be most divergent containing multiple pathways for lysine biosynthesis and multiple gene sets for arginine biosynthesis.

Glycolysis, core module involving three-carbon compounds (module M00002, complete in this genome):
Step 1: Glycerone phosphate <=> D-Glyceraldehyde 3-phosphate. D-Glyceraldehyde 3-phosphate <=> Glycerone phosphate (R01015, EC 5.3.1.1). Catalysed by triosephosphate isomerase (TIM): Nps_02460.
Step 2: D-Glyceraldehyde 3-phosphate <=> 3-Phospho-D-glyceroyl phosphate. Reaction R01061 or R01063.
Step 3: 3-Phospho-D-glyceroyl phosphate <=> 3-Phospho-D-glycerate. Reaction R01512.
Alternative to steps 2-3: D-Glyceraldehyde 3-phosphate => 3-Phospho-D-glycerate. D-Glyceraldehyde 3-phosphate + H2O + 2 Oxidized ferredoxin <=> 3-Phospho-D-glycerate + 2 H+ + 2 Reduced ferredoxin (R07159, EC 1.2.7.6). Catalysed by glyceraldehyde-3-phosphate dehydrogenase (ferredoxin): Nps_00740.
Step 4: 3-Phospho-D-glycerate <=> 2-Phospho-D-glycerate. 2-Phospho-D-glycerate <=> 3-Phospho-D-glycerate (R01518, EC 5.4.2.11, 5.4.2.12). Catalysed by 2,3-bisphosphoglycerate-dependent phosphoglycerate mutase: Nps_01605; 2,3-bisphosphoglycerate-independent phosphoglycerate mutase: Nps_03375.
Step 5: 2-Phospho-D-glycerate <=> Phosphoenolpyruvate. 2-Phospho-D-glycerate <=> Phosphoenolpyruvate + H2O (R00658, EC 4.2.1.11). Catalysed by enolase 1/2/3: Nps_01850.
Step 6: Phosphoenolpyruvate => Pyruvate. ATP + Pyruvate <=> ADP + Phosphoenolpyruvate (R00200, EC 2.7.1.40). Catalysed by pyruvate kinase: Nps_01700.

Further reactions:
N-Succinyl-LL-2,6-diaminoheptanedioate => LL-2,6-Diaminoheptanedioate. N-Succinyl-LL-2,6-diaminoheptanedioate + H2O <=> Succinate + LL-2,6-Diaminoheptanedioate (R02734, EC 3.5.1.18). Catalysed by succinyl-diaminopimelate desuccinylase: Nps_01730.
L-Glutamate => LysW-L-glutamate. L-Glutamate + alpha-Aminoadipate carrier protein LysW + ATP <=> LysW-L-glutamate + ADP + Orthophosphate (R10929, EC 6.3.2.60). Catalysed by glutamate---[amino group carrier protein] ligase: Nps_00535.
D-Fructose 1,6-bisphosphate <=> D-Glyceraldehyde 3-phosphate. D-Fructose 1,6-bisphosphate <=> Glycerone phosphate + D-Glyceraldehyde 3-phosphate (R01068, EC 4.1.2.13). Catalysed by fructose 1,6-bisphosphate aldolase/phosphatase: Nps_00275.

Modules complete in this genome:
Glycolysis, core module involving three-carbon compounds (M00002)
